salinosporamide A biosynthesis in an organism or community that the file does not name
Subsystem of MAG1 (Sahak212/metabolic_models), a genome-scale metabolic model of an organism or community that the file does not name. It holds 12 reactions and 1 gene.

- Phosphate + Adenosine ⇌ Adenine + Ribose 1-phosphate in the cytosol. Adenosine:phosphate alpha-D-ribosyltransferase (EC 2.4.2.1), no gene assigned.
- Phosphate + Deoxyadenosine ⇌ Adenine + deoxyribose-1-phosphate in the cytosol. Deoxyadenosine:orthophosphate ribosyltransferase (EC 2.4.2.1), no gene assigned.
- Phosphate + Deoxyguanosine ⇌ Guanine + deoxyribose-1-phosphate in the cytosol. Deoxyguanosine:orthophosphate ribosyltransferase (EC 2.4.2.2, 2.4.2.4), encoded by gnl_Prokka_MAG1_2_1238230_1236728.
- Phosphate + Guanosine ⇌ Ribose 1-phosphate + Guanine in the cytosol. guanosine:phosphate alpha-D-ribosyltransferase (EC 2.4.2.1), no gene assigned.
- Phosphate + Inosine ⇌ Ribose 1-phosphate + HYXN in the cytosol. inosine:phosphate alpha-D-ribosyltransferase (EC 2.4.2.1), no gene assigned.
- Phosphate + Deoxyinosine ⇌ HYXN + deoxyribose-1-phosphate in the cytosol. Deoxyinosine:orthophosphate ribosyltransferase (EC 2.4.2.2, 2.4.2.4), encoded by gnl_Prokka_MAG1_2_1238230_1236728.
- Phosphate + Deoxyuridine ⇌ Uracil + deoxyribose-1-phosphate in the cytosol. deoxyuridine:orthophosphate 2-deoxy-D-ribosyltransferase (EC 2.4.2.2, 2.4.2.4), encoded by gnl_Prokka_MAG1_2_1238230_1236728.
- Phosphate + Nebularine ⇌ Ribose 1-phosphate + Purine in the cytosol. purine-nucleoside:phosphate ribosyltransferase (EC 2.4.2.1), no gene assigned.
- Chorismate → Prephenate in the cytosol. Chorismate pyruvatemutase (EC 5.4.99.5), no gene assigned.
- Phosphate + N-Ribosylnicotinamide → H+ + Ribose 1-phosphate + Nicotinamide in the cytosol. N-Ribosylnicotinamide:orthophosphate ribosyltransferase (EC 2.4.2.1), no gene assigned.
- Phosphate + Nicotinate D-ribonucleoside → H+ + Ribose 1-phosphate + Niacin in the cytosol. Nicotinate D-ribonucleoside:orthophosphate ribosyltransferase (EC 2.4.2.1), no gene assigned.
- Phosphate + Xanthosine → Ribose 1-phosphate + XAN in the cytosol. Xanthosine:orthophosphate ribosyltransferase (EC 2.4.2.1), no gene assigned.